Cardiolipin Biosynthesis CL(i-14:0/a-15:0/a-15:0/i-17:0)[rac] (SMP0418065)

Organism: Mus musculus
Category: Metabolite Pathway / Metabolic

Description
Cardiolipin (CL) is an important component of the inner mitochondrial membrane where it constitutes about 20% of the total lipid composition. It is essential for the optimal function of numerous enzymes that are involved in mitochondrial energy metabolism (Wikipedia). Cardiolipin biosynthesis occurs mainly in the mitochondria, but there also exists an alternative synthesis route for CDP-diacylglycerol that takes place in the endoplasmic reticulum. This second route may supplement this pathway. All membrane-localized enzymes are coloured dark green in the image. First, dihydroxyacetone phosphate (or glycerone phosphate) from glycolysis is used by the cytosolic enzyme glycerol-3-phosphate dehydrogenase [NAD(+)] to synthesize sn-glycerol 3-phosphate. Second, the mitochondrial outer membrane enzyme glycerol-3-phosphate acyltransferase esterifies an acyl-group to the sn-1 position of sn-glycerol 3-phosphate to form 1-acyl-sn-glycerol 3-phosphate (lysophosphatidic acid or LPA). Third, the enzyme 1-acyl-sn-glycerol-3-phosphate acyltransferase converts LPA into phosphatidic acid (PA or 1,2-diacyl-sn-glycerol 3-phosphate) by esterifying an acyl-group to the sn-2 position of the glycerol backbone. PA is then transferred to the inner mitochondrial membrane to continue cardiolipin synthesis. Fourth, magnesium-dependent phosphatidate cytidylyltransferase catalyzes the conversion of PA into CDP-diacylglycerol. Fifth, CDP-diacylglycerol--glycerol-3-phosphate 3-phosphatidyltransferase synthesizes phosphatidylglycerophosphate (PGP). Sixth, phosphatidylglycerophosphatase and protein-tyrosine phosphatase dephosphorylates PGP to form phosphatidylglycerol (PG). Last, cardiolipin synthase catalyzes the synthesis of cardiolipin by transferring a phosphatidyl group from a second CDP-diacylglycerol to PG. It requires a divalent metal cation cofactor.

Proteins
Glycerol-3-phosphate dehydrogenase [NAD(+)], cytoplasmic (Gpd1, P13707); Glycerol-3-phosphate dehydrogenase [NAD(+)], cytoplasmic (Gpd1, Q5DTS5); 1-Acyl-sn-glycerol-3-phosphate acyltransferase epsilon (Agpat5, Q9D1E8); 1-acyl-sn-glycerol-3-phosphate acyltransferase epsilon (Agpat5, Q8CGN6); Phosphatidate cytidylyltransferase 2 (Cds2, Q99L43); Phosphatidate cytidylyltransferase 2 (Cds2, Q6NSU1); CDP-diacylglycerol--glycerol-3-phosphate 3-phosphatidyltransferase, mitochondrial (Pgs1, Q8BHF7); CDP-diacylglycerol--glycerol-3-phosphate 3-phosphatidyltransferase, mitochondrial (Pgs1, Q8R4R7); Phosphatidylglycerophosphatase and protein-tyrosine phosphatase 1 (Ptpmt1, Q66GT5); Phosphatidylglycerophosphatase and protein-tyrosine phosphatase 1 (Ptpmt1, Q9D622); Glycerol-3-phosphate acyltransferase; Cardiolipin synthase

Genes in the diagram
Gpam, Crls1

Metabolites
Anteisopentadecanoyl-CoA; CDP-DG(a-15:0/i-17:0); CDP-DG(i-14:0/a-15:0); Coenzyme A; Cytidine monophosphate; Cytidine triphosphate; Dihydroxyacetone phosphate; Glycerol 3-phosphate; Hydrogen Ion; Isotetradecanoyl-CoA; LysoPA(i-14:0/0:0); NAD; NADH; PA(i-14:0/a-15:0); PG(16:0/16:0); PGP(i-14:0/a-15:0); Phosphate; Pyrophosphate; Water

Reactions among these elements
1. Dihydroxyacetone phosphate + NADH => Glycerol 3-phosphate + NAD; enzyme: Glycerol-3-phosphate dehydrogenase [NAD(+)], cytoplasmic (Gpd1)
2. Isotetradecanoyl-CoA + Glycerol 3-phosphate => Coenzyme A + LysoPA(i-14:0/0:0); enzyme: Glycerol-3-phosphate acyltransferase
3. LysoPA(i-14:0/0:0) + Anteisopentadecanoyl-CoA => PA(i-14:0/a-15:0) + Coenzyme A; enzyme: 1-Acyl-sn-glycerol-3-phosphate acyltransferase epsilon
4. Cytidine triphosphate + PA(i-14:0/a-15:0) => Pyrophosphate + CDP-DG(i-14:0/a-15:0); enzyme: Phosphatidate cytidylyltransferase 2
5. CDP-DG(i-14:0/a-15:0) + Glycerol 3-phosphate => PGP(i-14:0/a-15:0) + Cytidine monophosphate; enzyme: CDP-diacylglycerol--glycerol-3-phosphate 3-phosphatidyltransferase, mitochondrial

References
PMID 3027100, PMID 3755721, PMID 3015943, PMID 1721057, PMID 16682971, PMID 16141072